Pathway: Metabolic pathways - Methanosphaera sp. BMS (part 4 of 4)
KEGG pathway metb01100
Organism: Methanosphaera sp. BMS (Prokaryotes > Archaea > Methanobacteriota > Methanosphaera)
Projected from a reference pathway through KEGG orthologs, so not all of it need apply to this organism.
Only part of this genome's gene assignments is listed here.

[Further reactions]
* 2-Oxoglutaramate <=> 2-Oxoglutarate. 2-Oxoglutaramate + H2O <=> 2-Oxoglutarate + Ammonia (R00269, EC 3.5.1.3). Catalysed by omega-amidase: AW729_06340.
* (4R)-4-Hydroxy-2-oxoglutarate <=> L-erythro-4-Hydroxyglutamate. L-erythro-4-Hydroxyglutamate + 2-Oxoglutarate <=> (4R)-4-Hydroxy-2-oxoglutarate + L-Glutamate (R05052, EC 2.6.1.1). Catalysed by aspartate aminotransferase: AW729_03765.
* Pyridoxine <=> Pyridoxine phosphate. ATP + Pyridoxine <=> ADP + Pyridoxine phosphate (R01909, EC 2.7.1.35). Catalysed by pyridoxine kinase: AW729_02170.
* Ammonia <=> Hydroxylamine. Ammonia + NAD+ + H2O <=> Hydroxylamine + NADH + H+ (R00143, EC 1.7.99.1). Catalysed by hydroxylamine reductase: AW729_10150.
* Acetate <=> Acetyl-CoA. ATP + Acetate + CoA <=> ADP + Acetyl-CoA + Orthophosphate (R00229, EC 6.2.1.13). Catalysed by acetate---CoA ligase (ADP-forming): AW729_02790.
* Acetate <=> Acetyl adenylate. ATP + Acetate <=> Diphosphate + Acetyl adenylate (R00316, EC 6.2.1.1). Catalysed by acetyl-CoA synthetase: AW729_05850.
* Acetyl adenylate <=> Acetyl-CoA. Acetyl adenylate + CoA <=> AMP + Acetyl-CoA (R00236, EC 6.2.1.1). Catalysed by acetyl-CoA synthetase: AW729_05850.
* Pyruvate <=> L-Cysteine. L-Cysteine + H2O <=> Hydrogen sulfide + Pyruvate + Ammonia (R00782, EC 4.4.1.13). Catalysed by cysteine-S-conjugate beta-lyase: AW729_01940.
* L-Cystine <=> Thiocysteine. L-Cystine + H2O <=> Pyruvate + Ammonia + Thiocysteine (R02408, EC 4.4.1.13). Catalysed by cysteine-S-conjugate beta-lyase: AW729_01940.
* L-Cysteate <=> 3-Sulfopyruvate. L-Cysteate + 2-Oxoglutarate <=> 3-Sulfopyruvate + L-Glutamate (R02433, EC 2.6.1.1). Catalysed by aspartate aminotransferase: AW729_03765.
* 3-Sulfinylpyruvate <=> 3-Sulfino-L-alanine. 3-Sulfino-L-alanine + 2-Oxoglutarate <=> 3-Sulfinylpyruvate + L-Glutamate (R02619, EC 2.6.1.1). Catalysed by aspartate aminotransferase: AW729_03765.
* L-Cysteine + [Enzyme]-cysteine <=> [Enzyme]-S-sulfanylcysteine. [Enzyme]-cysteine + L-Cysteine <=> [Enzyme]-S-sulfanylcysteine + L-Alanine (R07460, EC 2.8.1.7). Catalysed by cysteine desulfurase: AW729_10940.
* Mercaptopyruvate <=> L-Cysteine. L-Cysteine + 2-Oxoglutarate <=> Mercaptopyruvate + Glutamate (R00896, EC 2.6.1.1). Catalysed by aspartate aminotransferase: AW729_03765.
* Phosphoenolpyruvate <=> Pyruvate. Nucleoside triphosphate + Pyruvate <=> NDP + Phosphoenolpyruvate (R02320, EC 2.7.1.40). Catalysed by pyruvate kinase: AW729_02970.
* Phosphoenolpyruvate <=> Enolpyruvoyl-2-diphospho-5'-guanosine. Phosphoenolpyruvate + GTP <=> Enolpyruvoyl-2-diphospho-5'-guanosine + Diphosphate (R12646, EC 2.7.7.105). Catalysed by 2-phospho-L-lactate/phosphoenolpyruvate guanylyltransferase: AW729_10865.
* Enolpyruvoyl-2-diphospho-5'-guanosine <=> Dehydro coenzyme F420-0. Enolpyruvoyl-2-diphospho-5'-guanosine + 7,8-Didemethyl-8-hydroxy-5-deazariboflavin <=> GMP + Dehydro coenzyme F420-0 (R12648, EC 2.7.8.28). Catalysed by LPPG:FO 2-phospho-L-lactate transferase: AW729_08505.
* Glyoxylate <=> Glycolate. Glycolate + NAD+ <=> Glyoxylate + NADH + H+ (R00717, EC 1.1.1.29). Catalysed by glycerate dehydrogenase: AW729_00320.
* 2-Oxoglutarate <=> Succinyl-CoA. 2-Oxoglutarate + CoA + NAD+ <=> Succinyl-CoA + CO2 + NADH + H+ (R08549, EC 1.2.1.105). Catalysed by dihydrolipoyl dehydrogenase: AW729_10505.
* D-Glutamate <=> D-Glutamine. D-Glutamine + H2O <=> D-Glutamate + Ammonia (R01579, EC 3.5.1.2). Catalysed by phosphoribosylformylglycinamidine synthase subunit PurQ / glutaminase: AW729_09800.
* 5'-Methylthioadenosine <=> 5'-S-Methyl-5'-thioinosine. 5'-Methylthioadenosine + H2O <=> 5'-S-Methyl-5'-thioinosine + Ammonia (R09660, EC 3.5.4.31). Catalysed by 5-methylthioadenosine/S-adenosylhomocysteine deaminase: AW729_06125.
* 5'-S-Methyl-5'-thioinosine <=> S-Methyl-5-thio-D-ribose 1-phosphate. 5'-S-Methyl-5'-thioinosine + Orthophosphate <=> Hypoxanthine + S-Methyl-5-thio-D-ribose 1-phosphate (R09668, EC 2.4.2.44). Catalysed by 5'-methylthioinosine phosphorylase: AW729_04570.
* Itaconate <=> Itaconyl-CoA. ATP + Itaconate + CoA <=> ADP + Orthophosphate + Itaconyl-CoA (R02404, EC 6.2.1.5). Catalysed by succinyl-CoA synthetase alpha subunit: AW729_04295; succinyl-CoA synthetase beta subunit: AW729_08575.
* 6-Deoxy-5-ketofructose 1-phosphate <=> 2-Amino-3,7-dideoxy-D-threo-hept-6-ulosonic acid. L-Aspartate 4-semialdehyde + 6-Deoxy-5-ketofructose 1-phosphate <=> 2-Amino-3,7-dideoxy-D-threo-hept-6-ulosonic acid + Hydroxypyruvaldehyde phosphate (R08568, EC 2.2.1.10). Catalysed by fructose-bisphosphate aldolase / 2-amino-3,7-dideoxy-D-threo-hept-6-ulosonate synthase: AW729_06715.
* 2-Amino-3,7-dideoxy-D-threo-hept-6-ulosonic acid <=> 3-Dehydroquinate. 2-Amino-3,7-dideoxy-D-threo-hept-6-ulosonic acid + H2O + NAD+ <=> 3-Dehydroquinate + Ammonia + NADH + H+ (R08569, EC 1.4.1.24). Catalysed by 3-dehydroquinate synthase II: AW729_06720.
* Guanosine 3'-diphosphate 5'-triphosphate <=> Guanosine 3',5'-bis(diphosphate). Guanosine 3'-diphosphate 5'-triphosphate + H2O <=> Guanosine 3',5'-bis(diphosphate) + Orthophosphate (R03409, EC 3.6.1.11, 3.6.1.40). Catalysed by exopolyphosphatase / guanosine-5'-triphosphate,3'-diphosphate pyrophosphatase: AW729_06360.
* GDP <=> GTP. GTP + Pyruvate <=> GDP + Phosphoenolpyruvate (R00430, EC 2.7.1.40). Catalysed by pyruvate kinase: AW729_02970.
* GTP <=> 3',5'-Cyclic GMP. GTP <=> 3',5'-Cyclic GMP + Diphosphate (R00434, EC 4.6.1.1). Catalysed by adenylate cyclase, class 2: AW729_10325.
* GMP <=> Guanosine. ATP + Guanosine <=> ADP + GMP (R01228, EC 2.7.1.73). Catalysed by nucleoside kinase: AW729_05925.
* Xanthosine 5'-phosphate <=> Xanthosine. Xanthosine 5'-phosphate + H2O <=> Xanthosine + Orthophosphate (R02719, EC 3.1.3.5). Catalysed by 5'/3'-nucleotidase: AW729_07235.
* dGTP <=> dGMP. dGTP + H2O <=> dGMP + Diphosphate (R01855, EC 3.6.1.-). Catalysed by XTP/dITP diphosphohydrolase: AW729_07285.
* Deoxyguanosine <=> dGMP. dGMP + H2O <=> Deoxyguanosine + Orthophosphate (R01968, EC 3.1.3.5). Catalysed by 5'/3'-nucleotidase: AW729_07235.
* GTP <=> 2-Amino-5-formylamino-6-(5-phospho-D-ribosylamino)pyrimidin-4(3H)-one. GTP + 3 H2O <=> 2-Amino-5-formylamino-6-(5-phospho-D-ribosylamino)pyrimidin-4(3H)-one + 2 Orthophosphate (R07306, EC 3.5.4.29). Catalysed by GTP cyclohydrolase IIa: AW729_08500.
* 2-Amino-5-formylamino-6-(5-phospho-D-ribosylamino)pyrimidin-4(3H)-one <=> 2,5-Diamino-6-(5-phospho-D-ribosylamino)pyrimidin-4(3H)-one. 2-Amino-5-formylamino-6-(5-phospho-D-ribosylamino)pyrimidin-4(3H)-one + H2O <=> 2,5-Diamino-6-(5-phospho-D-ribosylamino)pyrimidin-4(3H)-one + Formate (R09374, EC 3.5.1.102). Catalysed by 2-amino-5-formylamino-6-ribosylaminopyrimidin-4(3H)-one 5'-monophosphate deformylase: AW729_09880.
* GTP <=> 7,8-Dihydroneopterin 2',3'-cyclic phosphate. GTP + H2O <=> 7,8-Dihydroneopterin 2',3'-cyclic phosphate + Formate + Diphosphate (R10348, EC 3.5.4.39). Catalysed by GTP cyclohydrolase IV: AW729_05680.
* GTP <=> dGTP. GTP + Formate <=> dGTP + CO2 + H2O (R11633, EC 1.1.98.6). Catalysed by ribonucleoside-triphosphate reductase (formate): AW729_05915.
* L-Methionine <=> Methanethiol. O-Acetyl-L-homoserine + Methanethiol <=> L-Methionine + Acetate (R00651, EC 2.5.1.49). Catalysed by O-acetylhomoserine (thiol)-lyase: AW729_04720.
* AMP <=> Adenine. AMP + Diphosphate <=> Adenine + 5-Phospho-alpha-D-ribose 1-diphosphate (R00190, EC 2.4.2.7). Catalysed by adenine phosphoribosyltransferase: AW729_07625.
* ATP <=> 3',5'-Cyclic AMP. ATP <=> 3',5'-Cyclic AMP + Diphosphate (R00089, EC 4.6.1.1). Catalysed by adenylate cyclase, class 2: AW729_10325.
* dATP <=> dADP. dATP + Pyruvate <=> dADP + Phosphoenolpyruvate (R01138, EC 2.7.1.40). Catalysed by pyruvate kinase: AW729_02970.
* dADP <=> dAMP. ATP + dAMP <=> ADP + dADP (R01547, EC 2.7.4.3). Catalysed by adenylate kinase: AW729_02620; adenylate kinase: AW729_04320.
* dAMP <=> Deoxyadenosine. dAMP + H2O <=> Deoxyadenosine + Orthophosphate (R02088, EC 3.1.3.5). Catalysed by 5'/3'-nucleotidase: AW729_07235.
* ATP <=> dATP. ATP + Formate <=> dATP + CO2 + H2O (R11634, EC 1.1.98.6). Catalysed by ribonucleoside-triphosphate reductase (formate): AW729_05915.
* 1-(5'-Phosphoribosyl)-5-amino-4-imidazolecarboxamide <=> 5-Amino-4-imidazolecarboxyamide. 1-(5'-Phosphoribosyl)-5-amino-4-imidazolecarboxamide + Diphosphate <=> 5-Amino-4-imidazolecarboxyamide + 5-Phospho-alpha-D-ribose 1-diphosphate (R04378, EC 2.4.2.7). Catalysed by adenine phosphoribosyltransferase: AW729_07625.
* IMP <=> Inosine. ATP + Inosine <=> ADP + IMP (R01131, EC 2.7.1.73). Catalysed by nucleoside kinase: AW729_05925.
* Hypoxanthine <=> Adenine. Adenine + H2O <=> Hypoxanthine + Ammonia (R01244, EC 3.5.4.2). Catalysed by adenine deaminase: AW729_09025.
* 2-Oxobutanoate <=> Propanoyl-CoA. 2 Oxidized ferredoxin + 2-Oxobutanoate + CoA <=> 2 Reduced ferredoxin + Propanoyl-CoA + CO2 + 2 H+ (R01199, EC 1.2.7.1). Catalysed by pyruvate ferredoxin oxidoreductase alpha subunit: porA; pyruvate ferredoxin oxidoreductase beta subunit: AW729_05405; pyruvate ferredoxin oxidoreductase delta subunit: AW729_05415; pyruvate ferredoxin oxidoreductase gamma subunit: AW729_05420.
* D-Fructose 1-phosphate <=> Glycerone phosphate. D-Fructose 1-phosphate <=> Glycerone phosphate + D-Glyceraldehyde (R02568, EC 4.1.2.13). Catalysed by fructose 1,6-bisphosphate aldolase/phosphatase: AW729_04710; fructose-bisphosphate aldolase / 2-amino-3,7-dideoxy-D-threo-hept-6-ulosonate synthase: AW729_06715.
* CMP <=> Cytidine. CMP + H2O <=> Cytidine + Orthophosphate (R00511, EC 3.1.3.5). Catalysed by 5'/3'-nucleotidase: AW729_07235.
* CMP <=> Cytidine. ATP + Cytidine <=> ADP + CMP (R00513, EC 2.7.1.213). Catalysed by nucleoside kinase: AW729_05925.
* CDP <=> CMP. ATP + CMP <=> ADP + CDP (R00512, EC 2.7.4.25). Catalysed by CMP/dCMP kinase: AW729_02605.
* dCTP <=> dUTP. dCTP + H2O <=> dUTP + Ammonia (R02325, EC 3.5.4.13). Catalysed by dCTP deaminase: AW729_10645.
* dUDP <=> dUMP. ATP + dUMP <=> ADP + dUDP (R02098, EC 2.7.4.9). Catalysed by dTMP kinase: AW729_05290.
* dUTP <=> UTP. UTP + Formate <=> dUTP + CO2 + H2O (R11635, EC 1.1.98.6). Catalysed by ribonucleoside-triphosphate reductase (formate): AW729_05915.
* CTP <=> dCTP. CTP + Formate <=> dCTP + CO2 + H2O (R11636, EC 1.1.98.6). Catalysed by ribonucleoside-triphosphate reductase (formate): AW729_05915.
* L-Serine <=> 5,10-Methylenetetrahydromethanopterin. L-Serine + 5,6,7,8-Tetrahydromethanopterin <=> 5,10-Methylenetetrahydromethanopterin + Glycine + H2O (R09099, EC 2.1.2.1). Catalysed by glycine hydroxymethyltransferase: AW729_08030.
* Hydroxyproline <=> L-1-Pyrroline-3-hydroxy-5-carboxylate. Hydroxyproline + NAD+ <=> L-1-Pyrroline-3-hydroxy-5-carboxylate + NADH + H+ (R03291, EC 1.5.1.2). Catalysed by pyrroline-5-carboxylate reductase: AW729_08990.
* Hydroxyproline <=> L-1-Pyrroline-3-hydroxy-5-carboxylate. Hydroxyproline + NADP+ <=> L-1-Pyrroline-3-hydroxy-5-carboxylate + NADPH + H+ (R03293, EC 1.5.1.2). Catalysed by pyrroline-5-carboxylate reductase: AW729_08990.
* alpha-D-Ribose 1-phosphate <=> D-Ribose 5-phosphate (R01057, EC 5.4.2.2). Catalysed by phosphomannomutase / phosphoglucomutase: AW729_05860.
* UMP <=> Uridine. UMP + H2O <=> Uridine + Orthophosphate (R00963, EC 3.1.3.5). Catalysed by 5'/3'-nucleotidase: AW729_07235.
* Riboflavin <=> FMN. CTP + Riboflavin <=> CDP + FMN (R08574, EC 2.7.1.161). Catalysed by riboflavin kinase, archaea type: AW729_06220.
* Thiamin diphosphate <=> Thiamin triphosphate. Thiamin diphosphate + ADP <=> Thiamin triphosphate + AMP (R11319, EC 2.7.4.3). Catalysed by adenylate kinase: AW729_02620.
* Inositol 1-phosphate <=> myo-Inositol. Inositol 1-phosphate + H2O <=> myo-Inositol + Orthophosphate (R01185, EC 3.1.3.25). Catalysed by myo-inositol-1(or 4)-monophosphatase: AW729_08885.
* Menaquinone <=> Menaquinol. Menaquinone + H+ + NADH <=> Menaquinol + NAD+ (R02964, EC 1.6.5.2). Catalysed by NAD(P)H dehydrogenase (quinone): AW729_09165.
* UDP-N-acetylmuramoyl-L-alanyl-D-glutamyl-6-carboxy-L-lysyl-D-alanyl-D-alanine <=> Undecaprenyl-diphospho-N-acetylmuramoyl-L-alanyl-D-glutamyl-meso-2,6-diaminopimeloyl-D-alanyl-D-alanine. UDP-N-acetylmuramoyl-L-alanyl-D-glutamyl-6-carboxy-L-lysyl-D-alanyl-D-alanine + di-trans,poly-cis-Undecaprenyl phosphate <=> UMP + Undecaprenyl-diphospho-N-acetylmuramoyl-L-alanyl-D-glutamyl-meso-2,6-diaminopimeloyl-D-alanyl-D-alanine (R05630, EC 2.7.8.13). Catalysed by phospho-N-acetylmuramoyl-pentapeptide-transferase: AW729_09695.
* Adenosyl cobyrinate hexaamide <=> Adenosyl cobinamide. Adenosyl cobyrinate hexaamide + (R)-1-Aminopropan-2-ol <=> Adenosyl cobinamide + H2O (R05226, EC 3.5.1.90). Catalysed by adenosylcobinamide hydrolase: AW729_04920.
* Phenylacetyl-CoA <=> Phenylacetic acid. Phenylacetyl-CoA + H2O <=> Phenylacetic acid + CoA (R09840, EC 3.1.2.-). Catalysed by acyl-CoA thioesterase: AW729_08440.
* Nicotinate D-ribonucleotide <=> Deamino-NAD+. Deamino-NAD+ + H2O <=> AMP + Nicotinate D-ribonucleotide (R03004, EC 3.6.1.22). Catalysed by NAD+ diphosphatase: AW729_01715.
* Nicotinate D-ribonucleotide <=> Nicotinate D-ribonucleoside. Nicotinate D-ribonucleotide + H2O <=> Nicotinate D-ribonucleoside + Orthophosphate (R03346, EC 3.1.3.5). Catalysed by 5'/3'-nucleotidase: AW729_07235.
* NAD+ <=> NADP+. ATP + NAD+ <=> ADP + NADP+ (R00104, EC 2.7.1.23). Catalysed by NAD+ kinase: AW729_08425, AW729_08880.
* dGDP <=> dGTP. dGTP + Pyruvate <=> dGDP + Phosphoenolpyruvate (R01858, EC 2.7.1.40). Catalysed by pyruvate kinase: AW729_02970.
* dCDP <=> dCMP. ATP + dCMP <=> ADP + dCDP (R01665, EC 2.7.4.25). Catalysed by CMP/dCMP kinase: AW729_02605.
* Formylmethanofuran <=> Formate. Formylmethanofuran + H2O <=> Formate + Methanofuran (R08060, EC 1.2.7.12). Catalysed by formylmethanofuran dehydrogenase subunit A: AW729_05965; formylmethanofuran dehydrogenase subunit B: AW729_05970; formylmethanofuran dehydrogenase subunit C: AW729_05960; formylmethanofuran dehydrogenase subunit D: AW729_05975; 4Fe-4S ferredoxin: AW729_05980.
* Formate <=> CO2. Formate + Coenzyme F420 <=> CO2 + Reduced coenzyme F420 (R10797, EC 1.17.98.3). Catalysed by formate dehydrogenase (coenzyme F420) beta subunit: AW729_02755; formate dehydrogenase (coenzyme F420) alpha subunit: AW729_02760.
* Links Coenzyme M + 5-Methyl-H4SPT and 2-(Methylthio)ethanesulfonate + Tetrahydrosarcinapterin. 5-Methyl-H4SPT + Coenzyme M + 2 Sodium cation(side 1) <=> Tetrahydrosarcinapterin + 2-(Methylthio)ethanesulfonate + 2 Sodium cation(side 2) (R12291, EC 7.2.1.4). Catalysed by tetrahydromethanopterin S-methyltransferase subunit A: AW729_05615; tetrahydromethanopterin S-methyltransferase subunit C: AW729_05625; tetrahydromethanopterin S-methyltransferase subunit D: AW729_05630; tetrahydromethanopterin S-methyltransferase subunit E: AW729_05635; tetrahydromethanopterin S-methyltransferase subunit F: AW729_05610; tetrahydromethanopterin S-methyltransferase subunit G: AW729_05605; tetrahydromethanopterin S-methyltransferase subunit H: AW729_05600.
* Indole <=> L-Tryptophan. L-Serine + Indole <=> L-Tryptophan + H2O (R00674, EC 4.2.1.20). Catalysed by tryptophan synthase alpha chain: AW729_10515; tryptophan synthase beta chain: AW729_10520; tryptophan synthase beta chain: AW729_00175.
* Pyridoxamine phosphate <=> Pyridoxamine. ATP + Pyridoxamine <=> ADP + Pyridoxamine phosphate (R02493, EC 2.7.1.35). Catalysed by pyridoxine kinase: AW729_02170.
* O-Phospho-L-serine <=> L-Cysteine. O-Phospho-L-serine + Hydrogen sulfide <=> L-Cysteine + Orthophosphate (R07274, EC 2.5.1.47). Catalysed by cysteine synthase: AW729_03305, AW729_05585.
* Thymidine <=> dTMP. dTMP + H2O <=> Thymidine + Orthophosphate (R01569, EC 3.1.3.5). Catalysed by 5'/3'-nucleotidase: AW729_07235.
* Biotin <=> Biotinyl-5'-AMP. ATP + Biotin <=> Diphosphate + Biotinyl-5'-AMP (R01074, EC 6.3.4.15). Catalysed by BirA family transcriptional regulator, biotin operon repressor / biotin---[acetyl-CoA-carboxylase] ligase: AW729_02770.
* Biotinyl-5'-AMP <=> Holo-[carboxylase]. Biotinyl-5'-AMP + Apo-[carboxylase] <=> AMP + Holo-[carboxylase] (R05145, EC 6.3.4.15). Catalysed by BirA family transcriptional regulator, biotin operon repressor / biotin---[acetyl-CoA-carboxylase] ligase: AW729_02770.
* HCO3- <=> CO2. HCO3- + H+ <=> CO2 + H2O (R10092, EC 4.2.1.1). Catalysed by carbonic anhydrase: AW729_08910.
* S-Adenosyl-L-homocysteine <=> S-Inosyl-L-homocysteine. S-Adenosyl-L-homocysteine + H2O <=> S-Inosyl-L-homocysteine + Ammonia (R00193, EC 3.5.4.28). Catalysed by 5-methylthioadenosine/S-adenosylhomocysteine deaminase: AW729_06125.
* S-Inosyl-L-homocysteine <=> L-Homocysteine. S-Inosyl-L-homocysteine + H2O <=> Inosine + L-Homocysteine (R12588, EC 3.13.1.9). Catalysed by S-inosyl-L-homocysteine hydrolase: AW729_03875, AW729_10400.
* Reduced FMN <=> Prenylated FMNH2. Dimethylallyl phosphate + Reduced FMN <=> Prenylated FMNH2 + Orthophosphate (R11225, EC 2.5.1.129). Catalysed by flavin prenyltransferase: AW729_06745.
* 5,6,7,8-Tetrahydromethanopterin + Formaldehyde <=> 5,10-Methylenetetrahydromethanopterin. 5,6,7,8-Tetrahydromethanopterin + Formaldehyde <=> 5,10-Methylenetetrahydromethanopterin + H2O (R08058, EC 4.2.1.147). Catalysed by bifunctional enzyme Fae/Hps: AW729_07875.
* Methylamine <=> N-Methyl-L-glutamate. Methylamine + L-Glutamate <=> Ammonia + N-Methyl-L-glutamate (R01586, EC 2.1.1.21). Catalysed by methylamine---glutamate N-methyltransferase subunit A: AW729_02085; methylamine---glutamate N-methyltransferase subunit B: AW729_02090; methylamine---glutamate N-methyltransferase subunit C: AW729_02100.
* Propanoate <=> Propanoyl-CoA. ATP + Propanoate + CoA <=> ADP + Orthophosphate + Propanoyl-CoA (R00920, EC 6.2.1.13). Catalysed by acetate---CoA ligase (ADP-forming): AW729_02790.
* Propanoate <=> Propanoyl-CoA. ATP + Propanoate + CoA <=> AMP + Diphosphate + Propanoyl-CoA (R00925, EC 6.2.1.1). Catalysed by acetyl-CoA synthetase: AW729_05850.
* myo-Inositol 4-phosphate <=> myo-Inositol. myo-Inositol 4-phosphate + H2O <=> myo-Inositol + Orthophosphate (R01186, EC 3.1.3.25). Catalysed by myo-inositol-1(or 4)-monophosphatase: AW729_08885.
* N-Methylhydantoin <=> N-Carbamoylsarcosine. ATP + N-Methylhydantoin + 2 H2O <=> ADP + Orthophosphate + N-Carbamoylsarcosine (R03187, EC 3.5.2.14). Catalysed by N-methylhydantoinase A: AW729_09675; N-methylhydantoinase B: AW729_09680.
* UDP-L-arabinose <=> UDP-L-arabinofuranose (R09009, EC 5.4.99.9). Catalysed by UDP-galactopyranose mutase: AW729_06905.
* D-Glucose 6-phosphate <=> 1D-myo-Inositol 3-phosphate (R07324, EC 5.5.1.4). Catalysed by myo-inositol-1-phosphate synthase: AW729_09950.
* L-Fuculose 1-phosphate <=> Glycerone phosphate. L-Fuculose 1-phosphate <=> Glycerone phosphate + (S)-Lactaldehyde (R02262, EC 4.1.2.17). Catalysed by L-fuculose-phosphate aldolase: AW729_07345.
* L-Asparagine <=> L-Aspartate. ATP + L-Aspartate + L-Glutamine + H2O <=> AMP + Diphosphate + L-Asparagine + L-Glutamate (R00578, EC 6.3.5.4). Catalysed by asparagine synthase (glutamine-hydrolysing): AW729_03665.
* ITP <=> IMP. ITP + H2O <=> IMP + Diphosphate (R00720, EC 3.6.1.66). Catalysed by XTP/dITP diphosphohydrolase: AW729_07285.
* ITP <=> IDP. ATP + IDP <=> ADP + ITP (R00722, EC 2.7.4.6). Catalysed by nucleoside-diphosphate kinase: AW729_04525.
* O-Acetyl-L-homoserine <=> L-Homocysteine. O-Acetyl-L-homoserine + Hydrogen sulfide <=> L-Homocysteine + Acetate (R01287, EC 2.5.1.49). Catalysed by O-acetylhomoserine (thiol)-lyase: AW729_04720.
* 2-Oxosuccinamate <=> Oxaloacetate. 2-Oxosuccinamate + H2O <=> Oxaloacetate + Ammonia (R00348, EC 3.5.1.3). Catalysed by omega-amidase: AW729_06340.
* Deoxycytidine <=> dCMP. dCMP + H2O <=> Deoxycytidine + Orthophosphate (R01664, EC 3.1.3.5). Catalysed by 5'/3'-nucleotidase: AW729_07235.
* (R)-S-Lactoylglutathione <=> (R)-Lactate. (R)-S-Lactoylglutathione + H2O <=> Glutathione + (R)-Lactate (R01736, EC 3.1.2.6). Catalysed by hydroxyacylglutathione hydrolase: AW729_07835.
* O-Acetyl-L-homoserine <=> L-Homoserine. Acetyl-CoA + L-Homoserine <=> CoA + O-Acetyl-L-homoserine (R01776, EC 2.3.1.31). Catalysed by homoserine O-acetyltransferase/O-succinyltransferase: AW729_04715, AW729_07685.
* O-Acetyl-L-homoserine <=> L-Homocysteine. O-Acetyl-L-homoserine + Thiosulfate + Thioredoxin + H+ <=> L-Homocysteine + Sulfite + Thioredoxin disulfide + Acetate (R02026). Catalysed by O-acetylhomoserine (thiol)-lyase: AW729_04720.
* Nicotinamide-beta-riboside <=> Nicotinamide D-ribonucleotide. Nicotinamide D-ribonucleotide + H2O <=> Nicotinamide-beta-riboside + Orthophosphate (R02323, EC 3.1.3.5). Catalysed by 5'/3'-nucleotidase: AW729_07235.
* Nicotinamide D-ribonucleotide <=> NAD+. NAD+ + H2O <=> AMP + Nicotinamide D-ribonucleotide (R00103, EC 3.6.1.22). Catalysed by NAD+ diphosphatase: AW729_01715.
* Nicotinamide D-ribonucleotide <=> NAD+. ATP + Nicotinamide D-ribonucleotide <=> Diphosphate + NAD+ (R00137, EC 2.7.7.1). Catalysed by nicotinamide-nucleotide adenylyltransferase: AW729_04925.
* Deoxyuridine <=> dUMP. dUMP + H2O <=> Deoxyuridine + Orthophosphate (R02102, EC 3.1.3.5). Catalysed by 5'/3'-nucleotidase: AW729_07235.
* (R)-S-Lactoylglutathione <=> Methylglyoxal. (R)-S-Lactoylglutathione <=> Glutathione + Methylglyoxal (R02530, EC 4.4.1.5). Catalysed by lactoylglutathione lyase: AW729_02545, AW729_04880.
* 3-Oxoacyl-[acyl-carrier protein] <=> (3R)-3-Hydroxyacyl-[acyl-carrier protein]. (3R)-3-Hydroxyacyl-[acyl-carrier protein] + NADP+ <=> 3-Oxoacyl-[acyl-carrier protein] + NADPH + H+ (R02767, EC 1.1.1.100). Catalysed by 3-oxoacyl-[acyl-carrier protein] reductase: AW729_02455.
* UDP-N-acetylmuramoyl-L-alanine <=> UDP-N-acetylmuramoyl-L-alanyl-D-glutamate. ATP + UDP-N-acetylmuramoyl-L-alanine + D-Glutamate <=> ADP + Orthophosphate + UDP-N-acetylmuramoyl-L-alanyl-D-glutamate (R02783, EC 6.3.2.9). Catalysed by UDP-N-acetylmuramoylalanine--D-glutamate ligase: AW729_09205.
* UDPMurNAc(oyl-L-Ala-D-gamma-Glu-L-Lys-D-Ala-D-Ala) <=> MurAc(oyl-L-Ala-D-gamma-Glu-L-Lys-D-Ala-D-Ala)-diphospho-undecaprenol. UDPMurNAc(oyl-L-Ala-D-gamma-Glu-L-Lys-D-Ala-D-Ala) + di-trans,poly-cis-Undecaprenyl phosphate <=> UMP + MurAc(oyl-L-Ala-D-gamma-Glu-L-Lys-D-Ala-D-Ala)-diphospho-undecaprenol (R05629, EC 2.7.8.13). Catalysed by phospho-N-acetylmuramoyl-pentapeptide-transferase: AW729_09695.
* Undecaprenyl-diphospho-N-acetylmuramoyl-(N-acetylglucosamine)-L-alanyl-gamma-D-glutamyl-L-lysyl-D-alanyl-D-alanine <=> Undecaprenyl-diphospho-N-acetylmuramoyl-(N-acetylglucosamine)-L-alanyl-D-isoglutaminyl-L-lysyl-D-alanyl-D-alanine. ATP + Undecaprenyl-diphospho-N-acetylmuramoyl-(N-acetylglucosamine)-L-alanyl-gamma-D-glutamyl-L-lysyl-D-alanyl-D-alanine + Ammonia <=> ADP + Orthophosphate + Undecaprenyl-diphospho-N-acetylmuramoyl-(N-acetylglucosamine)-L-alanyl-D-isoglutaminyl-L-lysyl-D-alanyl-D-alanine (R05030, EC 6.3.5.13). Catalysed by lipid II isoglutaminyl synthase (glutamine-hydrolysing): AW729_02205; lipid II isoglutaminyl synthase (glutamine-hydrolysing): AW729_02200, AW729_04150.
* XTP <=> Xanthosine 5'-phosphate. XTP + H2O <=> Xanthosine 5'-phosphate + Diphosphate (R02720, EC 3.6.1.66). Catalysed by XTP/dITP diphosphohydrolase: AW729_07285.
* Reduced coenzyme F420 <=> Coenzyme F420. Coenzyme F420 + Hydrogen <=> Reduced coenzyme F420 (R03025, EC 1.12.98.1). Catalysed by coenzyme F420 hydrogenase subunit alpha: AW729_09120; coenzyme F420 hydrogenase subunit beta: AW729_02095, AW729_09105; coenzyme F420 hydrogenase subunit delta: AW729_07750, AW729_09115; coenzyme F420 hydrogenase subunit gamma: AW729_09110.
* UDP-N-acetylmuramoyl-L-alanine <=> UDP-N-acetylmuramate. ATP + UDP-N-acetylmuramate + L-Alanine <=> ADP + Orthophosphate + UDP-N-acetylmuramoyl-L-alanine (R03193, EC 6.3.2.8). Catalysed by UDP-N-acetylmuramate--alanine ligase: AW729_09710.
* 2-Carboxy-2,5-dihydro-5-oxofuran-2-acetate <=> 2-Oxo-2,3-dihydrofuran-5-acetate. 2-Carboxy-2,5-dihydro-5-oxofuran-2-acetate <=> 2-Oxo-2,3-dihydrofuran-5-acetate + CO2 (R03470, EC 4.1.1.44). Catalysed by 4-carboxymuconolactone decarboxylase: AW729_01870, AW729_03135.
* 3'-AMP <=> Adenosine. 3'-AMP + H2O <=> Adenosine + Orthophosphate (R01562, EC 3.1.3.6). Catalysed by 5'/3'-nucleotidase: AW729_07235.
* 3'-UMP <=> Uridine. 3'-UMP + H2O <=> Uridine + Orthophosphate (R01877, EC 3.1.3.6). Catalysed by 5'/3'-nucleotidase: AW729_07235.
* Carbamate <=> Carbamoyl phosphate. ATP + Carbamate <=> ADP + Carbamoyl phosphate (R01395, EC 6.3.5.5). Catalysed by carbamoyl-phosphate synthase large subunit: AW729_09765; carbamoyl-phosphate synthase small subunit: AW729_09760.
* Selenophosphoric acid <=> L-Selenocysteinyl-tRNA(Sec). L-Seryl-tRNA(Sec) + Selenophosphoric acid <=> L-Selenocysteinyl-tRNA(Sec) + Orthophosphate (R08219, EC 2.9.1.1). Catalysed by L-seryl-tRNA(Ser) seleniumtransferase: AW729_02775.
* Phylloquinone <=> Phylloquinol. Phylloquinone + NADH + H+ <=> Phylloquinol + NAD+ (R03816, EC 1.6.5.2). Catalysed by NAD(P)H dehydrogenase (quinone): AW729_09165.
* Glutaminyl-tRNA <=> L-Glutamyl-tRNA(Gln). Glutaminyl-tRNA + L-Glutamate + Orthophosphate + ADP <=> L-Glutamyl-tRNA(Gln) + L-Glutamine + ATP + H2O (R03905, EC 6.3.5.7). Catalysed by aspartyl-tRNA(Asn)/glutamyl-tRNA(Gln) amidotransferase subunit A: AW729_06200; aspartyl-tRNA(Asn)/glutamyl-tRNA(Gln) amidotransferase subunit B: AW729_05810; glutamyl-tRNA(Gln) amidotransferase subunit E: AW729_08465; glutamyl-tRNA(Gln) amidotransferase subunit D: AW729_08470.
* 3'-CMP <=> Cytidine. 3'-CMP + H2O <=> Cytidine + Orthophosphate (R02370, EC 3.1.3.6). Catalysed by 5'/3'-nucleotidase: AW729_07235.
* L-Selenocystathionine <=> Selenohomocysteine. L-Selenocystathionine + H2O <=> Selenohomocysteine + Ammonia + Pyruvate (R04941, EC 4.4.1.13). Catalysed by cysteine-S-conjugate beta-lyase: AW729_01940.
* Selenohomocysteine <=> L-Selenomethionine. Selenohomocysteine + 5-Methyltetrahydropteroyltri-L-glutamate <=> L-Selenomethionine + Tetrahydropteroyltri-L-glutamate (R09365, EC 2.1.1.14). Catalysed by 5-methyltetrahydropteroyltriglutamate--homocysteine methyltransferase: AW729_09555.
* L-Selenomethionine <=> Selenomethionyl-tRNA(Met). ATP + L-Selenomethionine + tRNA(Met) <=> AMP + Diphosphate + Selenomethionyl-tRNA(Met) (R04773, EC 6.1.1.10). Catalysed by methionyl-tRNA synthetase: AW729_06810.
* Guanosine 3'-phosphate <=> Guanosine. Guanosine 3'-phosphate + H2O <=> Guanosine + Orthophosphate (R02148, EC 3.1.3.6). Catalysed by 5'/3'-nucleotidase: AW729_07235.
* Cobalt-precorrin 3 <=> Cobalt-precorrin 4. Cobalt-precorrin 3 + S-Adenosyl-L-methionine <=> Cobalt-precorrin 4 + S-Adenosyl-L-homocysteine (R05809, EC 2.1.1.131). Catalysed by precorrin-3B C17-methyltransferase / cobalt-factor III methyltransferase: AW729_07360.
* Propan-2-ol <=> Acetone. Acetone + NADPH + H+ <=> Propan-2-ol + NADP+ (R01550, EC 1.1.1.80). Catalysed by isopropanol dehydrogenase (NADP+): AW729_06385.
* (S)-2-Aminobutanoate <=> 2-Oxobutanoate. (S)-2-Aminobutanoate + 2-Oxoglutarate <=> 2-Oxobutanoate + L-Glutamate (R10991, EC 2.6.1.42). Catalysed by branched-chain amino acid aminotransferase: AW729_07250.
* (S)-2-Aminobutanoate <=> gamma-L-Glutamyl-L-2-aminobutyrate. ATP + L-Glutamate + (S)-2-Aminobutanoate <=> ADP + Orthophosphate + gamma-L-Glutamyl-L-2-aminobutyrate (R10993, EC 6.3.2.2). Catalysed by glutamate---cysteine ligase: AW729_00920, AW729_06995.

[Other genes on the map]
* AW729_04910: ABC transporter ATP-binding protein [K00400]
* AW729_05090: methyl coenzyme M reductase system component A2 [K00400]
* AW729_10100: ATP synthase subunit A [K02117; EC 7.1.2.2, 7.2.2.1]
* AW729_05640: methyl-coenzyme M reductase I operon protein C [K03421]
* AW729_05490: methyl-coenzyme M reductase operon protein D [K03422]
* AW729_08795: hypothetical protein [K28013; EC 4.3.1.12]

[Modules complete in this genome]
* Lysine biosynthesis, DAP aminotransferase pathway, aspartate => lysine (M00527)
* Valine/isoleucine biosynthesis, pyruvate => valine / 2-oxobutanoate => isoleucine (M00019)
* Cysteine biosynthesis, serine => cysteine (M00021)
* Tryptophan biosynthesis, chorismate => tryptophan (M00023)
* Coenzyme M biosynthesis (M00358)
* Methanogenesis, methanol => methane (M00356)
* C10-C20 isoprenoid biosynthesis, bacteria (M00364)
* C10-C20 isoprenoid biosynthesis, archaea (M00365)
* Histidine biosynthesis, PRPP => histidine (M00026)
* Ornithine biosynthesis, glutamate => ornithine (M00028)
* Adenine ribonucleotide biosynthesis, IMP => ADP,ATP (M00049)
* De novo pyrimidine biosynthesis, glutamine (+ PRPP) => UMP (M00051)
* Pyrimidine ribonucleotide biosynthesis, UMP => UDP/UTP,CDP/CTP (M00052)
* beta-Oxidation, acyl-CoA synthesis (M00086)
* Glycolysis, core module involving three-carbon compounds (M00002)
* PRPP biosynthesis, ribose-5P => PRPP (M00005)
* F420 biosynthesis, archaea (M00378)
* Isoleucine biosynthesis, pyruvate => 2-oxobutanoate (M00535)
* Incomplete reductive citrate cycle, acetyl-CoA => oxoglutarate (M00620)
* 2-Oxocarboxylic acid chain extension, 2-oxoglutarate => 2-oxoadipate => 2-oxopimelate => 2-oxosuberate (M00608)
* V/A-type ATPase, prokaryotes (M00159)
* Pentose phosphate pathway, archaea, fructose-6P => ribose-5P (M00580)
* Leucine biosynthesis, 2-oxoisovalerate => 2-oxoisocaproate (M00432)
* Pyruvate oxidation, pyruvate => acetyl-CoA (M00307)
* C5 isoprenoid biosynthesis, mevalonate pathway, archaea (M00849)
* Arginine biosynthesis, ornithine => arginine (M00844)
* dTDP-L-Rha biosynthesis, Glc-1P => dTDP-L-Rha (M00793)
* UDP-GlcNAc biosynthesis, prokaryotes, Fru-6P => UDP-GlcNAc (M00909)
* Thiamine salvage pathway, HMP/HET => TMP (M00899)
* Cobalamin biosynthesis, anaerobic, uroporphyrinogen III => sirohydrochlorin => cobyrinate a,c-diamide (M00924)
* UDP-GalNAcA biosynthesis, UDP-GlcNAc => UDP-GalNAcA (M01036)
* UDP-ManNAcA biosynthesis, UDP-GlcNAc => UDP-ManNAcA (M01014)
* UDP-Galf biosynthesis, UDP-Glc => UDP-Galf (M01004)
* GDP-D-Rha biosynthesis, GDP-Man => GDP-D-Rha (M01018)

[Related pathways]
* Glycolysis / Gluconeogenesis; Citrate cycle (TCA cycle); Pentose phosphate pathway; Pentose and glucuronate interconversions; Fructose and mannose metabolism; Galactose metabolism; Fatty acid biosynthesis; Fatty acid elongation; Fatty acid degradation; Ubiquinone and other terpenoid-quinone biosynthesis; Oxidative phosphorylation; Arginine biosynthesis; Purine metabolism; Pyrimidine metabolism; Alanine, aspartate and glutamate metabolism; Glycine, serine and threonine metabolism; Monobactam biosynthesis; Cysteine and methionine metabolism; Valine, leucine and isoleucine degradation; Valine, leucine and isoleucine biosynthesis; Lysine biosynthesis; Lysine degradation; Arginine and proline metabolism; Histidine metabolism; Tyrosine metabolism; Phenylalanine metabolism; Benzoate degradation; Tryptophan metabolism; Phenylalanine, tyrosine and tryptophan biosynthesis; Novobiocin biosynthesis; beta-Alanine metabolism; Phosphonate and phosphinate metabolism; Selenocompound metabolism; D-Amino acid metabolism; Starch and sucrose metabolism; Amino sugar and nucleotide sugar metabolism; Streptomycin biosynthesis; Polyketide sugar unit biosynthesis; Acarbose and validamycin biosynthesis; Exopolysaccharide biosynthesis; Teichoic acid biosynthesis; Inositol phosphate metabolism; Glycerophospholipid metabolism; Pyruvate metabolism; Glyoxylate and dicarboxylate metabolism; Propanoate metabolism; Butanoate metabolism; C5-Branched dibasic acid metabolism; One carbon pool by folate; Methane metabolism; Carbon fixation by Calvin cycle; Other carbon fixation pathways; Thiamine metabolism; Riboflavin metabolism; Vitamin B6 metabolism; Nicotinate and nicotinamide metabolism; Pantothenate and CoA biosynthesis; Biotin metabolism; Lipoic acid metabolism; Folate biosynthesis; Porphyrin metabolism; Terpenoid backbone biosynthesis; Nitrogen metabolism; Sulfur metabolism; Biosynthesis of various antibiotics; Biosynthesis of various plant secondary metabolites
